PSTv4_post_ensemble2 (gregmedlock/psy_recon): Alanine, aspartate and glutamate metabolism
Organism: an organism or community that the file does not name
3 reactions and 4 genes.

1. D-Amino acid dehydrogenase (rxn08291_c), EC 1.4.99.1
   FAD + H2O + D-Alanine → FADH2 + Pyruvate + NH3  (cytosol)
   Genes: PSPTO_0101

2. D-amino acid oxidase (rxn04092_c), EC 1.4.3.3, 1.4.3.19
   H2O + O2 + D-Alanine → H2O2 + Pyruvate + NH3  (cytosol)
   Genes: PSPTO_1639 or PSPTOA0036

3. L-asparaginase (rxn00342_c), EC 3.5.1.1, 3.5.1.38
   H2O + L-Asparagine → L-Aspartate + NH3  (cytosol)
   Genes: PSPTO_5501

Genes: PSPTO_0101, PSPTO_1639, PSPTOA0036, PSPTO_5501